One subsystem of S1SBMLmodel (Benjamin-Reyes-S/MitoCore-curation-workflow), a genome-scale metabolic model of Homo sapiens: 11 reactions and 11 genes.

reaction | equation | compartment | EC | gene rule | PMID
CO2tm CO2 transport (diffusion), mitochondrial | CO2 [cytosol] ⇌ CO2 [mitochondrion] | several | - | - | -
H2Otm H2O transport, mitochondrial | H2O [cytosol] ⇌ H2O [mitochondrion] | several | - | AQP6 or SLC5A1 or AQP8 or AQP10 or AQP5 or AQP7 or AQP3 or AQP2 or AQP4 or AQP1 | -
O2tm O2 transport (diffusion) | Oxygen [cytosol] ⇌ Oxygen [mitochondrion] | several | - | - | -
GLYCtm glycerol transport | Glycerol [cytosol] ⇌ Glycerol [mitochondrion] | several | - | AQP7 or AQP3 | -
CYANtm Cyanide transport via diffusion | Cyanide ion [cytosol] ⇌ Cyanide ion [mitochondrion] | several | - | - | -
TCYNTtmB MitoCore Thiocyanate transport via diffusion (mitochondrial) | Thiocyanate [mitochondrion] + 0.82 Proton Motive Force [cytosol] ⇌ Thiocyanate [cytosol] + 0.82 Proton Motive Force [mitochondrion] | several | - | - | -
PCREATtmdiffirB MitoCore Phosphocreatine transport to/from mitochondria | Phosphocreatine [mitochondrion] + 0.82 Proton Motive Force [cytosol] ⇌ Phosphocreatine [cytosol] + 0.82 Proton Motive Force [mitochondrion] | several | - | - | -
r0838B MitoCore Ammonia free diffusion | Ammonia [cytosol] + 0.82 Proton Motive Force [cytosol] ⇌ Ammonia [mitochondrion] + 0.82 Proton Motive Force [mitochondrion] | several | - | - | -
CREATtmdiffir Creatine transport to/from mitochondria | Creatine [cytosol] ⇌ Creatine [mitochondrion] | several | - | SLC6A8 | -
r0941 Bicarbonate diffusion | HCO3- [cytosol] ⇌ HCO3- [mitochondrion] | several | - | - | -
Biomasst MitoCore Biomass pseudo transport | Biomass [cytosol] ⇌ Biomass [mitochondrion] | several | - | - | -

Subsystem: Mitochondrial transport - diffusion / artificial